One subsystem of SRR9274647.asm1 (Gibbons-Lab/2021_microbiome_course_data), a genome-scale metabolic model of an organism or community that the file does not name: 68 reactions and 2 genes.
The model file names no subsystems; reactions are grouped by the subsystem or pathway that their identifiers have in BiGG, VMH, KEGG or MetaCyc, so a group may be only a fragment of its pathway.

reaction | equation | compartment | EC | gene rule | PMID
3R  3 Hydroxyacyl CoANADP oxidoreductase | 3-Oxodecanoyl-CoA + H+ + NADPH ⇌ (R)-Hydroxydecanoyl-CoA + NADP+ | cytosol | 1.1.1.36 | k141_24_49 | -
R hydroxy acyl CoA thioesterase  C100 | (R)-Hydroxydecanoyl-CoA + H2O → 3 hydroxydecanoic acid + CoA + H+ | cytosol | - | k141_28_281 | -
R 3 Hydroxyacid Acyl CoA Synthetase  C100 | 3 hydroxydecanoic acid + ATP + CoA → (R)-Hydroxydecanoyl-CoA + AMP + Diphosphate | cytosol | - | - | -
R  Hydroxyacyl CoANADP oxidoreductase | 3-Oxododecanoyl-CoA + H+ + NADPH ⇌ (R)-3-Hydroxydodecanoyl-CoA + NADP+ | cytosol | - | k141_24_49 | -
R hydroxy acyl CoA thioesterase  C120 | (R)-3-Hydroxydodecanoyl-CoA + H2O → 3 Hydroxydodecanoic acid + CoA + H+ | cytosol | - | k141_28_281 | -
R 3 Hydroxyacid Acyl CoA Synthetase  C120 | 3 Hydroxydodecanoic acid + ATP + CoA → (R)-3-Hydroxydodecanoyl-CoA + AMP + Diphosphate | cytosol | - | - | -
R  Hydroxyacyl CoANADP oxidoreductase | 3 oxo 5Z dodedecenyl CoA + H+ + NADPH ⇌ (R)-Hydroxydodecanoyl-5-en-CoA + NADP+ | cytosol | - | k141_24_49 | -
R hydroxy acyl CoA thioesterase  C121 | (R)-Hydroxydodecanoyl-5-en-CoA + H2O → 3 Hydroxydodecanoic 5 en acid + CoA + H+ | cytosol | - | k141_28_281 | -
R 3 Hydroxyacid Acyl CoA Synthetase  C121 | 3 Hydroxydodecanoic 5 en acid + ATP + CoA → (R)-Hydroxydodecanoyl-5-en-CoA + AMP + Diphosphate | cytosol | - | - | -
R  Hydroxyacyl CoANADP oxidoreductase | 3 oxo 6Z dodedecenyl CoA + H+ + NADPH ⇌ 3 hydroxy 6Z dodedecenyl CoA + NADP+ | cytosol | - | k141_24_49 | -
R hydroxy acyl CoA thioesterase  C121d6 | 3 hydroxy 6Z dodedecenyl CoA + H2O → 3 Hydroxydodecanoic 6 en acid + CoA + H+ | cytosol | - | k141_28_281 | -
R 3 Hydroxyacid Acyl CoA Synthetase  C121d6 | 3 Hydroxydodecanoic 6 en acid + ATP + CoA → 3 hydroxy 6Z dodedecenyl CoA + AMP + Diphosphate | cytosol | - | - | -
3R  3 Hydroxyacyl CoANADP oxidoreductase | 3-Oxotetradecanoyl-CoA + H+ + NADPH ⇌ (R)-3-hydroxytetradecanoyl-coa + NADP+ | cytosol | 1.1.1.36 | k141_24_49 | -
3 hydroxyacyl Coa dehydratase   3R  3 hydroxytetradecanoyl CoA | (R)-3-hydroxytetradecanoyl-coa ⇌ H2O + Trans-Tetradec-2-enoyl-CoA | cytosol | - | - | -
R hydroxy acyl CoA thioesterase  C140 | (R)-3-hydroxytetradecanoyl-coa + H2O → 3 Hydroxytetradecanoic acid + CoA + H+ | cytosol | - | k141_28_281 | -
R  Hydroxyacyl CoANADP oxidoreductase | 3 oxo 5Z tetradecenyl CoA + H+ + NADPH ⇌ 3 hydroxy 5Z tetradecenyl CoA + NADP+ | cytosol | - | k141_24_49 | -
R hydroxy acyl CoA thioesterase  C141 | 3 hydroxy 5Z tetradecenyl CoA + H2O → 3 hydroxy 5Z tetradecenic acid + CoA + H+ | cytosol | - | k141_28_281 | -
R 3 Hydroxyacid Acyl CoA Synthetase  C141 | 3 hydroxy 5Z tetradecenic acid + ATP + CoA → 3 hydroxy 5Z tetradecenyl CoA + AMP + Diphosphate | cytosol | - | - | -
R  Hydroxyacyl CoANADP oxidoreductase | 3 oxo 7Z tetradecenyl CoA + H+ + NADPH ⇌ (R)-3-hydroxy-cis-myristol-7-eoyl-CoA + NADP+ | cytosol | - | k141_24_49 | -
R hydroxy acyl CoA thioesterase  C141 | (R)-3-hydroxy-cis-myristol-7-eoyl-CoA + H2O → 3 hydroxy cis myristol 7 en + CoA + H+ | cytosol | - | k141_28_281 | -
R 3 Hydroxyacid Acyl CoA Synthetase  C141 | 3 hydroxy cis myristol 7 en + ATP + CoA → (R)-3-hydroxy-cis-myristol-7-eoyl-CoA + AMP + Diphosphate | cytosol | - | - | -
R  Hydroxyacyl CoANADP oxidoreductase | 3 oxo 5Z 8Z tetradec dienyl CoA + H+ + NADPH ⇌ 3 hydroxy 5Z 8Z tetradecedienyl CoA + NADP+ | cytosol | - | k141_24_49 | -
R hydroxy acyl CoA thioesterase  C142 | 3 hydroxy 5Z 8Z tetradecedienyl CoA + H2O → 3 hydroxy 5Z 8Z tetradecedienic acid + CoA + H+ | cytosol | - | k141_28_281 | -
R 3 Hydroxyacid Acyl CoA Synthetase  C142 | 3 hydroxy 5Z 8Z tetradecedienic acid + ATP + CoA → 3 hydroxy 5Z 8Z tetradecedienyl CoA + AMP + Diphosphate | cytosol | - | - | -
3R  3 Hydroxyacyl CoANADP oxidoreductase | 3-Oxohexanoyl-CoA + H+ + NADPH ⇌ (R)-Hydroxyhexanoyl-CoA + NADP+ | cytosol | 1.1.1.36 | k141_24_49 | -
R hydroxy acyl CoA thioesterase  C60 | (R)-Hydroxyhexanoyl-CoA + H2O → 3 hydroxyhexanoic acid + CoA + H+ | cytosol | - | k141_28_281 | -
R 3 Hydroxyacid Acyl CoA Synthetase  C60 | 3 hydroxyhexanoic acid + ATP + CoA → (R)-Hydroxyhexanoyl-CoA + AMP + Diphosphate | cytosol | - | - | -
3R  3 Hydroxyacyl CoANADP oxidoreductase | 3 oxoheptanoyl CoA + H+ + NADPH ⇌ 3 Hydroxyheptanoyl CoA + NADP+ | cytosol | - | k141_24_49 | -
R hydroxy acyl CoA thioesterase  C70 | 3 Hydroxyheptanoyl CoA + H2O → 3 hydroxyheptanoic acid + CoA + H+ | cytosol | - | k141_28_281 | -
R 3 Hydroxyacid Acyl CoA Synthetase  C70 | 3 hydroxyheptanoic acid + ATP + CoA → 3 Hydroxyheptanoyl CoA + AMP + Diphosphate | cytosol | - | - | -
3R  3 Hydroxyacyl CoANADP oxidoreductase | 3-Oxooctanoyl-CoA + H+ + NADPH ⇌ (R)-Hydroxyoctanoyl-CoA + NADP+ | cytosol | 1.1.1.36 | k141_24_49 | -
R hydroxy acyl CoA thioesterase  C80 | (R)-Hydroxyoctanoyl-CoA + H2O → 3 hydroxyoctanoic acid + CoA + H+ | cytosol | - | k141_28_281 | -
3R  3 Hydroxyacyl CoANADP oxidoreductase | 3 Oxononanoyl CoA + H+ + NADPH ⇌ 3 Hydroxynonanoyl CoA + NADP+ | cytosol | - | k141_24_49 | -
R hydroxy acyl CoA thioesterase  C90 | 3 Hydroxynonanoyl CoA + H2O → 3 hydroxynonanoic acid + CoA + H+ | cytosol | - | k141_28_281 | -
R 3 Hydroxyacid Acyl CoA Synthetase  C90 | 3 hydroxynonanoic acid + ATP + CoA → 3 Hydroxynonanoyl CoA + AMP + Diphosphate | cytosol | - | - | -
R  Hydroxyacyl CoANADP oxidoreductase | 3 Oxophenyldecanoyl CoA + H+ + NADPH ⇌ 3 Hydroxyphenyldecanoyl CoA + NADP+ | cytosol | - | k141_24_49 | -
R hydroxy phenyl acyl CoA thioesterase  Phenyl C100 | 3 Hydroxyphenyldecanoyl CoA + H2O → 3 Hydroxy 10 phenyldecanoic acid + CoA + H+ | cytosol | - | k141_28_281 | -
R 3 Hydroxyacid Acyl CoA Synthetase  Phenyl C100 | 3 Hydroxy 10 phenyldecanoic acid + ATP + CoA → 3 Hydroxyphenyldecanoyl CoA + AMP + Diphosphate | cytosol | - | - | -
R  Hydroxyacyl CoANADP oxidoreductase | 3 Oxophenylbutanoyl CoA + H+ + NADPH ⇌ 3 Hydroxyphenylbutanoyl CoA + NADP+ | cytosol | - | k141_24_49 | -
R hydroxy phenyl acyl CoA thioesterase  Phenyl C40 | 3 Hydroxyphenylbutanoyl CoA + H2O → 3 Hydroxyphenylbutanoic acid + CoA + H+ | cytosol | - | k141_28_281 | -
R 3 Hydroxyacid Acyl CoA Synthetase  Phenyl C40 | 3 Hydroxyphenylbutanoic acid + ATP + CoA → 3 Hydroxyphenylbutanoyl CoA + AMP + Diphosphate | cytosol | - | - | -
R  Hydroxyacyl CoANADP oxidoreductase | 3 Oxophenylpentanoyl CoA + H+ + NADPH ⇌ 3 Hydroxyphenylpentanoyl CoA + NADP+ | cytosol | - | k141_24_49 | -
R hydroxy phenyl acyl CoA thioesterase  Phenyl C50 | 3 Hydroxyphenylpentanoyl CoA + H2O → 3 Hydroxy 5 phenylpentanoic acic + CoA + H+ | cytosol | - | k141_28_281 | -
R 3 Hydroxyacid Acyl CoA Synthetase  Phenyl C50 | 3 Hydroxy 5 phenylpentanoic acic + ATP + CoA → 3 Hydroxyphenylpentanoyl CoA + AMP + Diphosphate | cytosol | - | - | -
R  Hydroxyacyl CoANADP oxidoreductase | 3 Oxophenylhexanoyl CoA + H+ + NADPH ⇌ 3 Hydroxyphenylhexanoyl CoA + NADP+ | cytosol | - | k141_24_49 | -
R hydroxy phenyl acyl CoA thioesterase  Phenyl C60 | 3 Hydroxyphenylhexanoyl CoA + H2O → 3 Hydroxy 6 phenylhexanoic acid + CoA + H+ | cytosol | - | k141_28_281 | -
R 3 Hydroxyacid Acyl CoA Synthetase  Phenyl C60 | 3 Hydroxy 6 phenylhexanoic acid + ATP + CoA → 3 Hydroxyphenylhexanoyl CoA + AMP + Diphosphate | cytosol | - | - | -
R  Hydroxyacyl CoANADP oxidoreductase | 3 Oxophenylheptanoyl CoA + H+ + NADPH ⇌ 3 Hydroxyphenylheptanoyl CoA + NADP+ | cytosol | - | k141_24_49 | -
R hydroxy phenyl acyl CoA thioesterase  Phenyl C70 | 3 Hydroxyphenylheptanoyl CoA + H2O → 3 Hydroxy 7 phenylheptanoic acid + CoA + H+ | cytosol | - | k141_28_281 | -
R 3 Hydroxyacid Acyl CoA Synthetase  Phenyl C70 | 3 Hydroxy 7 phenylheptanoic acid + ATP + CoA → 3 Hydroxyphenylheptanoyl CoA + AMP + Diphosphate | cytosol | - | - | -
R  Hydroxyacyl CoANADP oxidoreductase | 3 Oxophenyloctanoyl CoA + H+ + NADPH ⇌ 3 Hydroxyphenyloctanoyl CoA + NADP+ | cytosol | - | k141_24_49 | -
R hydroxy phenyl acyl CoA thioesterase  Phenyl C80 | 3 Hydroxyphenyloctanoyl CoA + H2O → 3 Hydroxy 8 phenyloctanoic acid + CoA + H+ | cytosol | - | k141_28_281 | -
R 3 Hydroxyacid Acyl CoA Synthetase  Phenyl C80 | 3 Hydroxy 8 phenyloctanoic acid + ATP + CoA → 3 Hydroxyphenyloctanoyl CoA + AMP + Diphosphate | cytosol | - | - | -
R  Hydroxyacyl CoANADP oxidoreductase | 3 Oxophenylnonanoyl CoA + H+ + NADPH ⇌ 3 Hydroxyphenylnonanoyl CoA + NADP+ | cytosol | - | k141_24_49 | -
R hydroxy phenyl acyl CoA thioesterase  Phenyl C90 | 3 Hydroxyphenylnonanoyl CoA + H2O → 3 Hydroxy 9 phenylnonanoic acid + CoA + H+ | cytosol | - | k141_28_281 | -
R 3 Hydroxyacid Acyl CoA Synthetase  Phenyl C90 | 3 Hydroxy 9 phenylnonanoic acid + ATP + CoA → 3 Hydroxyphenylnonanoyl CoA + AMP + Diphosphate | cytosol | - | - | -
R  Hydroxyacyl CoANADP oxidoreductase | 3 Oxo 6 acetylthiohexanoyl CoA + H+ + NADPH ⇌ 3 Hydroxy 6 acetylthiohexanoyl CoA + NADP+ | cytosol | - | k141_24_49 | -
R hydroxy acetylthio acyl CoA thioesterase  Acetylthio C60 | 3 Hydroxy 6 acetylthiohexanoyl CoA + H2O → 3 Hydroxy 6acetylthiohexanoic acid + CoA + H+ | cytosol | - | k141_28_281 | -
R 3 Hydroxyacid Acyl CoA Synthetase  Acetylthio C60 | 3 Hydroxy 6acetylthiohexanoic acid + ATP + CoA → 3 Hydroxy 6 acetylthiohexanoyl CoA + AMP + Diphosphate | cytosol | - | - | -
R 3 Hydroxyacid Acyl CoA Synthetase  C101 | 3 Hydroxy 4Z decenic acid + ATP + CoA → 3 Hydroxy 4Z decenoyl CoA + AMP + Diphosphate | cytosol | - | - | -
3 hydroxyacyl Coa dehydratase   R  3 hydroxy  4Z  decenyl CoA | 3 Hydroxy 4Z decenoyl CoA ⇌ 2 trans 4 cis decadienoyl CoA + H2O | cytosol | - | - | -
R hydroxy phenyl acyl CoA thioesterase  C101 | 3 Hydroxy 4Z decenoyl CoA + H2O → 3 Hydroxy 4Z decenic acid + CoA + H+ | cytosol | - | k141_28_281 | -
R 3 Hydroxyacid Acyl CoA Synthetase  C160 | 3 Hydroxyhexadecanoic acid + ATP + CoA → 3 Hydroxyhexadecanoyl CoA + AMP + Diphosphate | cytosol | - | - | -
R hydroxy acyl CoA thioesterase  C160 | 3 Hydroxyhexadecanoyl CoA + H2O → 3 Hydroxyhexadecanoic acid + CoA + H+ | cytosol | - | k141_28_281 | -
R 3 Hydroxyacid Acyl CoA Synthetase  C50 | 3 Hydroxypentanoic acid + ATP + CoA → 3 Hydroxpypentoyl CoA + AMP + Diphosphate | cytosol | - | - | -
R hydroxy acyl CoA thioesterase  C50 | 3 Hydroxpypentoyl CoA + H2O → 3 Hydroxypentanoic acid + CoA + H+ | cytosol | - | k141_28_281 | -
R 3 Hydroxyacid Acyl CoA Synthetase  Acetylthio C40 | 3 Hydroxy 4 acetylthiobutanoic acid + ATP + CoA → 3 Hydroxy 4 acetylthiobutanyl CoA + AMP + Diphosphate | cytosol | - | - | -
R hydroxy acetylthio acyl CoA thioesterase  Acetylthio C40 | 3 Hydroxy 4 acetylthiobutanyl CoA + H2O → 3 Hydroxy 4 acetylthiobutanoic acid + CoA + H+ | cytosol | - | k141_28_281 | -

Subsystem: PHAs Metabolism